One subsystem of 654.213 (emmamglass/ProbioticsAndWomensHealth), a genome-scale metabolic model of Aeromonas veronii: 13 reactions and 23 genes.
The model file names no subsystems; reactions are grouped by the subsystem or pathway that their identifiers have in BiGG, VMH, KEGG or MetaCyc, so a group may be only a fragment of its pathway.
The model names genes by KEGG entries, such as avo:AMS64_06490. These are probably homologs, not this organism's own genes.

1. Complex_II, EC 1.3.5.1
   Succinate + Q <-> Fumarate + QH2  (cytosol)
   Genes: avo:AMS64_06490 or caba:SBC2_75270 or avo:AMS64_06500 or avr:B565_0949 or avr:B565_1674 or avr:B565_1671 or lhk:LHK_02418 or awa:AA650_12720 or avr:B565_1673 or avr:B565_0951 or avr:B565_1672

2. Fumarate Hydratase, EC 4.2.1.2
   L-Malate <-> H2O + Fumarate  (cytosol)
   Genes: avr:B565_2027 or ccv:CCV52592_0433

3. Malate Dehydrogenase (Nad), EC 1.1.1.299, 1.1.1.37
   NAD + L-Malate <-> NADH + Oxaloacetate + H+  (cytosol)
   Genes: avo:AMS64_20310

4. Citrate Synthase, EC 2.3.3.1, 2.3.3.16, 2.3.3.3
   H2O + Acetyl-CoA + Oxaloacetate -> CoA + H+ + Citrate  (cytosol)
   Genes: avr:B565_1670

5. Aconitate Hydratase, EC 4.2.1.3, 4.2.1.4
   Citrate <-> H2O + cis-Aconitate  (cytosol)
   Genes: hyf:DTO96_101282 or avr:B565_0370

6. Aconitate Hydratase, Cytoplasmic, Putative / Citrate Hydro-Lyase/Aconitase, Putative, EC 4.2.1.3
   cis-Aconitate + H2O <-> Isocitrate  (cytosol)
   Genes: hyf:DTO96_101282 or avr:B565_0370

7. Isocitrate dehydrogenase (NAD+), EC 1.1.1.286, 1.1.1.41
   Isocitrate + NAD -> NADH + CO2 + 2-Oxoglutarate  (cytosol)
   Genes: avr:B565_3077

8. 2-Oxoglutarate Dehydrogenase E1 Component, Putative / Oxoglutarate Decarboxylase, Putative / Alpha-Ketoglutaric Dehydrogenase, Putative, EC 1.2.4.2
   2-Oxoglutarate + TPP + H+ -> 3-Carboxy-1-hydroxypropyl-ThPP + CO2  (cytosol)
   Genes: avo:AMS64_08265

9. 2-oxoglutarate dehydrogenase E1 component, putative / oxoglutarate decarboxylase, putative / alpha-ketoglutaric dehydrogenase, putative, EC 1.2.4.2
   3-Carboxy-1-hydroxypropyl-ThPP + Enzyme N6-(lipoyl)lysine <-> TPP + S-Succinyldihydrolipoamide-E  (cytosol)
   Genes: avo:AMS64_08265

10. 2-oxoacid dehydrogenase family protein, EC 2.3.1.61
   Dihydrolipoamide-E + Succinyl-CoA <-> S-Succinyldihydrolipoamide-E + CoA  (cytosol)
   Genes: avo:AMS64_08270

11. Isocitrate:Nadp+ Oxidoreductase, EC 1.1.1.42
   NADP + Isocitrate <-> NADPH + H+ + Oxalosuccinate  (cytosol)
   Genes: avr:B565_1369

12. IDH (ambiguous), EC 1.1.1.42, 4.1.1.-
   Oxalosuccinate + H+ -> CO2 + 2-Oxoglutarate  (cytosol)
   Genes: avr:B565_1369

13. Succinate Thiokinase, EC 6.2.1.5
   ATP + CoA + Succinate <-> ADP + Phosphate + Succinyl-CoA  (cytosol)
   Genes: avr:B565_1677 or avr:B565_1678

Subsystem: Citrate cycle (TCA cycle)